Terpenoid backbone biosynthesis in Campylobacter jejuni subsp doylei 269 97
Subsystem of AGORA2 Campylobacter jejuni subsp doylei 269 97, a genome-scale metabolic model of Campylobacter jejuni subsp doylei 269 97, version 2.01. It holds 15 reactions and 10 genes.

1. 1-deoxy-D-xylulose 5-phosphate synthase, EC 4.1.3.37
   Glyceraldehyde 3-phosphate + H+ + Pyruvate → CO2 + 1-deoxy-D-xylulose 5-phosphate  (cytosol)
   Genes: 360109.1.1622.peg

2. 1-deoxy-D-xylulose reductoisomerase, reversible, EC 1.1.1.267
   1-deoxy-D-xylulose 5-phosphate + H+ + NADPH ⇌ 2-C-methyl-D-erythritol 4-phosphate + NADP+  (cytosol)
   Genes: JJD26997_RS01660 or WP_011989702.1

3. 2-C-methyl-D-erythritol 4-phosphate cytidylyltransferase, EC 2.7.7.60
   2-C-methyl-D-erythritol 4-phosphate + CTP + H+ → 4-(cytidine 5-diphospho)-2-C-methyl-D-erythritol + Diphosphate  (cytosol)
   Genes: JJD26997_RS09075

4. 4-(cytidine 5-diphospho)-2-C-methyl-D-erythritol kinase, EC 2.7.1.148
   4-(cytidine 5-diphospho)-2-C-methyl-D-erythritol + ATP → 2-phospho-4-(cytidine 5-diphospho)-2-C-methyl-D-erythritol + ADP + H+  (cytosol)
   Genes: JJD26997_RS02870

5. 2-C-methyl-D-erythritol 2,4-cyclodiphosphate synthase, EC 4.6.1.12
   2-phospho-4-(cytidine 5-diphospho)-2-C-methyl-D-erythritol → 2-C-methyl-D-erythritol 2,4-cyclodiphosphate + CMP  (cytosol)
   Genes: JJD26997_RS09075

6. 2C-methyl-D-erythritol 2,4 cyclodiphosphate dehydratase, EC 1.17.7.1
   2-C-methyl-D-erythritol 2,4-cyclodiphosphate + NADH → 1-hydroxy-2-methyl-2-(E)-butenyl 4-diphosphate + H2O + NAD+  (cytosol)
   Genes: JJD26997_RS06155

7. 1-hydroxy-2-methyl-2-(E)-butenyl 4-diphosphate reductase (dmpp), EC 1.17.1.2
   1-hydroxy-2-methyl-2-(E)-butenyl 4-diphosphate + H+ + NADH → Dimethylallyl diphosphate + H2O + NAD+  (cytosol)
   Genes: JJD26997_RS04275 or WP_011990128.1

8. 4-hydroxy-3-methylbut-2-enyl diphosphate reductase (NADP), reversible, EC 1.17.1.2
   1-hydroxy-2-methyl-2-(E)-butenyl 4-diphosphate + H+ + NADPH ⇌ Dimethylallyl diphosphate + H2O + NADP+  (cytosol)
   Genes: WP_011990128.1 or JJD26997_RS04275

9. dimethylallyl-diphosphate:leachianone-G 2-dimethylallyltransferase
   Dimethylallyl diphosphate + Leachianone G ⇌ Diphosphate + Sophoraflavanone G  (cytosol)
   Genes: JJD26997_RS00840

10. 1-hydroxy-2-methyl-2-(E)-butenyl 4-diphosphate reductase (ipdp), EC 1.17.1.2
   1-hydroxy-2-methyl-2-(E)-butenyl 4-diphosphate + H+ + NADH → H2O + Isopentenyl diphosphate + NAD+  (cytosol)
   Genes: WP_011990128.1 or JJD26997_RS04275

11. all-trans-Heptaprenyltransferase, EC 2.5.1.90
   all-trans-Heptaprenyl diphosphate + Isopentenyl diphosphate → all-trans-Octaprenyl diphosphate + Diphosphate  (cytosol)

12. trans-hexaprenyltranstransferase, EC 2.5.1.30
   all-trans-Hexaprenyl diphosphate + Isopentenyl diphosphate → all-trans-Heptaprenyl diphosphate + Diphosphate  (cytosol)

13. Hexaprenyl-pyrophosphate-synthase, EC 2.5.1.83
   Farnesyl diphosphate + 3 Isopentenyl diphosphate → all-trans-Hexaprenyl diphosphate + 3 Diphosphate  (cytosol)

14. isopentenyl-diphosphateNAD(P)+ oxidoreductase, EC 1.17.1.2
   1-hydroxy-2-methyl-2-(E)-butenyl 4-diphosphate + H+ + NADPH → H2O + Isopentenyl diphosphate + NADP+  (cytosol)
   Genes: JJD26997_RS04275 or WP_011990128.1

15. S-prenyl-L-cysteine:oxygen oxidoreductase
   H2O + O2 + Prenyl-L-cysteine → L-cysteine + Hydrogen peroxide + Prenal  (cytosol)
   Genes: WP_011990462.1

Genes: JJD26997_RS02870, JJD26997_RS04275, WP_011990128.1, JJD26997_RS01660, WP_011989702.1, 360109.1.1622.peg, JJD26997_RS00840, JJD26997_RS06155, JJD26997_RS09075, WP_011990462.1